One subsystem of AGORA2 Enterococcus faecalis Com 2, a genome-scale metabolic model of Enterococcus faecalis Com 2, version 2.01: 12 reactions and 6 genes.

- Glyceraldehyde 3-phosphate + H+ + Pyruvate → CO2 + 1-deoxy-D-xylulose 5-phosphate in the cytosol. 1-deoxy-D-xylulose 5-phosphate synthase (EC 4.1.3.37), no gene assigned.
- 1-deoxy-D-xylulose 5-phosphate + H+ + NADPH → 2-C-methyl-D-erythritol 4-phosphate + NADP+ in the cytosol. 1-deoxy-D-xylulose reductoisomerase (EC 1.1.1.267), no gene assigned.
- 2-C-methyl-D-erythritol 4-phosphate + CTP + H+ → 4-(cytidine 5-diphospho)-2-C-methyl-D-erythritol + Diphosphate in the cytosol. 2-C-methyl-D-erythritol 4-phosphate cytidylyltransferase (EC 2.7.7.60), encoded by UE5_RS13590.
- 4-(cytidine 5-diphospho)-2-C-methyl-D-erythritol + ATP → 2-phospho-4-(cytidine 5-diphospho)-2-C-methyl-D-erythritol + ADP + H+ in the cytosol. 4-(cytidine 5-diphospho)-2-C-methyl-D-erythritol kinase (EC 2.7.1.148), encoded by UE5_RS03925.
- 2-phospho-4-(cytidine 5-diphospho)-2-C-methyl-D-erythritol → 2-C-methyl-D-erythritol 2,4-cyclodiphosphate + CMP in the cytosol. 2-C-methyl-D-erythritol 2,4-cyclodiphosphate synthase (EC 4.6.1.12), encoded by UE5_RS03880.
- 2-C-methyl-D-erythritol 2,4-cyclodiphosphate + NADH → 1-hydroxy-2-methyl-2-(E)-butenyl 4-diphosphate + H2O + NAD+ in the cytosol. 2C-methyl-D-erythritol 2,4 cyclodiphosphate dehydratase (EC 1.17.7.1), no gene assigned.
- 1-hydroxy-2-methyl-2-(E)-butenyl 4-diphosphate + H+ + NADH → Dimethylallyl diphosphate + H2O + NAD+ in the cytosol. 1-hydroxy-2-methyl-2-(E)-butenyl 4-diphosphate reductase (dmpp) (EC 1.17.1.2), no gene assigned.
- 2-trans,6-trans,10-trans-geranylgeranyl diphosphate(3-) + Isopentenyl diphosphate → all-trans-Pentaprenyl diphosphate + Diphosphate in the cytosol. geranylgeranyltranstransferase (EC 2.5.1.81), encoded by (UE5_RS13330 or UE5_RS17970) or UE5_RS17965.
- Isopentenyl diphosphate + all-trans-Pentaprenyl diphosphate → all-trans-Hexaprenyl diphosphate + Diphosphate in the cytosol. trans-pentaprenyltranstransferase (EC 2.5.1.90), encoded by (UE5_RS17970 or UE5_RS13330) or UE5_RS17965.
- all-trans-Hexaprenyl diphosphate + Isopentenyl diphosphate → all-trans-Heptaprenyl diphosphate + Diphosphate in the cytosol. trans-hexaprenyltranstransferase (EC 2.5.1.30), encoded by UE5_RS17965 and (UE5_RS17970 or UE5_RS13330).
- all-trans-Heptaprenyl diphosphate + Isopentenyl diphosphate → all-trans-Octaprenyl diphosphate + Diphosphate in the cytosol. all-trans-Heptaprenyltransferase (EC 2.5.1.90), no gene assigned.
- Farnesyl diphosphate + 4 Isopentenyl diphosphate → all-trans-Heptaprenyl diphosphate + 4 Diphosphate in the cytosol. prenyl transferase (EC 2.5.1.30), no gene assigned.

Genes: UE5_RS03925, UE5_RS13330, UE5_RS17970, UE5_RS17965, UE5_RS03880, UE5_RS13590

Subsystem: Terpenoid backbone biosynthesis